One subsystem of EMBL GEMs Bacteroides thetaiotaomicron VPI 5482, a genome-scale metabolic model of Bacteroides thetaiotaomicron VPI 5482: 22 reactions and 15 genes.
The model file names no subsystems; reactions are grouped by the subsystem or pathway that their identifiers have in BiGG, VMH, KEGG or MetaCyc, so a group may be only a fragment of its pathway.

- D-Alanyl-D-alanine + H2O → 2 D-Alanine in the cytosol. D-alanine-D-alanine dipeptidase (EC 3.4.13.22), encoded by NP_811919.1.
- H2O + Two disacharide linked murein units, pentapeptide crosslinked tetrapeptide (A2pm->D-ala) (middle of chain) → Two linked disacharide pentapeptide and tetrapeptide murein units (uncrosslinked, middle of chain) in the periplasm. Murein D,D-endopeptidase (murein5px4p) (periplasm), encoded by NP_812099.1.
- H2O + Three disacharide linked murein units (tetrapeptide crosslinked tetrapeptide (A2pm->D-ala) & tetrapeptide corsslinked tetrapeptide (A2pm->D-ala)) (middle of chain) → Three disacharide linked murein units (tetrapeptide crosslinked tetrapeptide (A2pm->D-ala), one uncrosslinked tetrapaptide) (middle of chain) in the periplasm. Murein D,D-endopeptidase (murein4px4px4p) (periplasm), encoded by NP_812099.1.
- Three disacharide linked murein units (tetrapeptide crosslinked tetrapeptide (A2pm->D-ala), one uncrosslinked tetrapaptide) (middle of chain) → N-Acetyl-D-glucosamine(anhydrous)N-Acetylmuramyl-tetrapeptide + Two disacharide linked murein units, tetrapeptide corsslinked tetrapeptide (A2pm->D-ala) (middle of chain) in the periplasm. Murein lytic transglycosylase (murein4px4p4p) (periplasm), encoded by NP_809096.1 or NP_812910.1.
- N-Acetyl-D-glucosamine(anhydrous)N-Acetylmuramyl-tetrapeptide + H2O → L-alanine-D-glutamate-meso-2,6-diaminoheptanedioate-D-alanine + N-Acetyl-D-glucosamine(anhydrous)N-Acetylmuramic acid in the periplasm. N-Acetyl-D-glucosamine(anhydrous)N-Acetylmuramyl-tetrapeptide amidase (periplasm), encoded by NP_811054.1.
- L-alanine-D-glutamate-meso-2,6-diaminoheptanedioate-D-alanine + H2O → L-alanine-D-glutamate-meso-2,6-diaminoheptanedioate + D-Alanine in the periplasm. Tetrapeptide L,D-carboxypeptidase (periplasm), no gene assigned.
- N-Acetyl-D-glucosamine(anhydrous)N-Acetylmuramyl-tetrapeptide [periplasm] + H+ [periplasm] → N-Acetyl-D-glucosamine(anhydrous)N-Acetylmuramyl-tetrapeptide [cytosol] + H+ [cytosol]. GlcNAc-anhMurNAc tetrapeptide transport in via proton symport (periplasm), no gene assigned.
- N-Acetyl-D-glucosamine(anhydrous)N-Acetylmuramyl-tetrapeptide + H2O → D-Alanine + N-Acetyl-D-glucosamine(anhydrous)N-Acetylmuramyl-tripeptide in the cytosol. N-Acetyl-D-glucosamine(anhydrous)N-Acetylmuramyl-tetrapeptide L,D-carboxypeptidase, encoded by NP_811462.1.
- N-Acetyl-D-glucosamine(anhydrous)N-Acetylmuramyl-tripeptide + H2O → L-alanine-D-glutamate-meso-2,6-diaminoheptanedioate + N-Acetyl-D-glucosamine(anhydrous)N-Acetylmuramic acid in the cytosol. N-Acetyl-D-glucosamine(anhydrous)N-Acetylmuramyl-tripeptide amidase, encoded by NP_811054.1.
- L-alanine-D-glutamate-meso-2,6-diaminoheptanedioate + H2O → Meso-2,6-Diaminoheptanedioate + L-alanine-D-glutamate in the cytosol. L-alanyl-gamma-D-glutamyl-meso-diaminopimelate hydrolase, no gene assigned.
- L-alanine-D-glutamate ⇌ L-alanine-L-glutamate in the cytosol. L-alanyl-gamma-glutamate epimerase (EC 5.1.1.20), encoded by NP_810226.1.
- L-alanine-L-glutamate + H2O → L-Alanine + L-Glutamate in the cytosol. L-alanyl-gamma-L-glutamate peptidase (EC 3.4.13.18), encoded by NP_810528.1 or NP_812956.1.
- N-Acetyl-D-glucosamine(anhydrous)N-Acetylmuramic acid + H2O → N-Acetyl-D-glucosamine + 1,6-anhydrous-N-Acetylmuramate in the cytosol. N-Acetyl-D-glucosamine(anhydrous)N-Acetylmuramyl beta -1,4-N-acetylglucosaminidase, no gene assigned.
- N-Acetyl-D-glucosamine + ATP → N-Acetyl-D-glucosamine 6-phosphate + ADP + H+ in the cytosol. N-acetylglucosamine kinase (EC 2.7.1.59), no gene assigned.
- 1,6-anhydrous-N-Acetylmuramate + ATP + H2O → N-acetylmuramate 6-phosphate + ADP + H+ in the cytosol. 1,6-anhydrous-N-Acetylmuramate kinase, no gene assigned.
- H2O + Two disacharide linked murein units, tetrapeptide corsslinked tetrapeptide (A2pm->D-ala) (middle of chain) → Two linked disacharide tetrapeptide murein units (uncrosslinked, middle of chain) in the periplasm. Murein D,D-endopeptidase (murein4px4p) (periplasm), encoded by NP_812099.1.
- Two linked disacharide tetrapeptide murein units (uncrosslinked, middle of chain) → 2 N-Acetyl-D-glucosamine(anhydrous)N-Acetylmuramyl-tetrapeptide in the periplasm. Murein lytic transglycosylase (murein4p4p) (periplasm), encoded by NP_809096.1 or NP_812910.1.
- H2O + Two disacharide linked murein units, tripeptide crosslinked tripeptide (A2pm->A2pm) (middle of chain) → Two linked disacharide tripeptide murein units (uncrosslinked, middle of chain) in the periplasm. Murein L,D-endopeptidase (murein3px3p) (periplasm), encoded by NP_809659.1 or NP_810792.1 or NP_812376.1 or NP_812463.1 or NP_812837.1 or NP_812907.1.
- Two linked disacharide tripeptide murein units (uncrosslinked, middle of chain) → 2 N-Acetyl-D-glucosamine(anhydrous)N-Acetylmuramyl-tripeptide in the periplasm. Murein lytic transglycosylase (murein3p3p) (periplasm), encoded by NP_809096.1 or NP_812910.1.
- N-Acetyl-D-glucosamine(anhydrous)N-Acetylmuramyl-tripeptide + H2O → L-alanine-D-glutamate-meso-2,6-diaminoheptanedioate + N-Acetyl-D-glucosamine(anhydrous)N-Acetylmuramic acid in the periplasm. N-Acetyl-D-glucosamine(anhydrous)N-Acetylmuramyl-tripeptide amidase (periplasm), encoded by NP_811054.1.
- H2O + Two disacharide linked murein units, pentapeptide corsslinked tripeptide (A2pm->A2pm) (middle of chain) → Two linked disacharide pentapeptide and tripeptide murein units (uncrosslinked, middle of chain) in the periplasm. Murein L,D-endopeptidase (murein5px3p) (periplasm), encoded by NP_809659.1 or NP_810792.1 or NP_812376.1 or NP_812463.1 or NP_812837.1 or NP_812907.1.
- Two linked disacharide tetrapeptide and tripeptide murein units (uncrosslinked, middle of chain) → N-Acetyl-D-glucosamine(anhydrous)N-Acetylmuramyl-tripeptide + N-Acetyl-D-glucosamine(anhydrous)N-Acetylmuramyl-tetrapeptide in the periplasm. Murein lytic transglycosylase (murein4p3p) (periplasm), encoded by NP_809096.1 or NP_812910.1.

Genes: NP_811054.1, NP_811462.1, NP_811919.1, NP_810226.1, NP_810528.1, NP_812956.1, NP_812099.1, NP_809659.1, NP_810792.1, NP_812376.1, NP_812463.1, NP_812837.1, NP_812907.1, NP_809096.1, NP_812910.1

Subsystem: Murein Recycling